# Benzoate degradation - Psychrobacter sp. AntiMn-1
KEGG pathway psya00362
Organism: Psychrobacter sp. AntiMn-1 (Prokaryotes > Bacteria > other Gammaproteobacteria > Psychrobacter)
Projected from a reference pathway through KEGG orthologs, so not all of it need apply to this organism.
Class: Metabolism > Xenobiotics biodegradation and metabolism

## Reactions
* 2-Oxo-2,3-dihydrofuran-5-acetate => 3-Oxoadipate. 2-Oxo-2,3-dihydrofuran-5-acetate + H2O <=> 3-Oxoadipate (R02991, EC 3.1.1.24). Catalysed by 3-oxoadipate enol-lactonase: AOT82_864.
* Cyclohexane-1-carboxylate => trans-4-Hydroxycyclohexanecarboxylate. Cyclohexane-1-carboxylate + 2 Reduced ferredoxin + Oxygen + 2 H+ <=> trans-4-Hydroxycyclohexanecarboxylate + 2 Oxidized ferredoxin + H2O (R13327, EC 1.14.15.40). Catalysed by ferredoxin, 2Fe-2S: AOT82_2754.
* 3-Oxoadipyl-CoA => Succinyl-CoA + Acetyl-CoA. Succinyl-CoA + Acetyl-CoA <=> CoA + 3-Oxoadipyl-CoA (R00829, EC 2.3.1.16). Catalysed by acetyl-CoA acyltransferase: AOT82_2141.
* 2-Carboxy-2,5-dihydro-5-oxofuran-2-acetate <=> 2-Oxo-2,3-dihydrofuran-5-acetate. 2-Carboxy-2,5-dihydro-5-oxofuran-2-acetate <=> 2-Oxo-2,3-dihydrofuran-5-acetate + CO2 (R03470, EC 4.1.1.44). Catalysed by 4-carboxymuconolactone decarboxylase: AOT82_868.
* 3-Hydroxypimeloyl-CoA => 3-Oxopimeloyl-CoA. 3-Hydroxypimeloyl-CoA + NAD+ <=> 3-Oxopimeloyl-CoA + NADH + H+ (R05305, EC 1.1.1.35). Catalysed by 3-hydroxyacyl-CoA dehydrogenase / enoyl-CoA hydratase / 3-hydroxybutyryl-CoA epimerase: AOT82_721; 3-hydroxyacyl-CoA dehydrogenase / enoyl-CoA hydratase / 3-hydroxybutyryl-CoA epimerase / enoyl-CoA isomerase: AOT82_2140.
* 3-Oxopimeloyl-CoA => Glutaryl-CoA. 3-Oxopimeloyl-CoA + CoA <=> Glutaryl-CoA + Acetyl-CoA (R05586, EC 2.3.1.16). Catalysed by acetyl-CoA acyltransferase: AOT82_2141.
* Glutaryl-CoA => Crotonoyl-CoA. Glutaryl-CoA + Electron-transferring flavoprotein <=> Crotonoyl-CoA + Reduced electron-transferring flavoprotein + CO2 (R02488, EC 1.3.8.6). Catalysed by glutaryl-CoA dehydrogenase: AOT82_785.
* Crotonoyl-CoA => (S)-3-Hydroxybutanoyl-CoA. (S)-3-Hydroxybutanoyl-CoA <=> Crotonoyl-CoA + H2O (R03026, EC 4.2.1.17). Catalysed by enoyl-CoA hydratase: AOT82_348; 3-hydroxyacyl-CoA dehydrogenase / enoyl-CoA hydratase / 3-hydroxybutyryl-CoA epimerase: AOT82_721; 3-hydroxyacyl-CoA dehydrogenase / enoyl-CoA hydratase / 3-hydroxybutyryl-CoA epimerase / enoyl-CoA isomerase: AOT82_2140.
* (S)-3-Hydroxybutanoyl-CoA => Acetoacetyl-CoA. (S)-3-Hydroxybutanoyl-CoA + NADP+ <=> Acetoacetyl-CoA + NADPH + H+ (R01976, EC 1.1.1.157). Catalysed by 3-hydroxybutyryl-CoA dehydrogenase: AOT82_349.
* Acetoacetyl-CoA => Acetyl-CoA. 2 Acetyl-CoA <=> CoA + Acetoacetyl-CoA (R00238, EC 2.3.1.16, 2.3.1.9). Catalysed by acetyl-CoA C-acetyltransferase: AOT82_1483, AOT82_133, AOT82_722; acetyl-CoA acyltransferase: AOT82_2141.
